Phosphatidylethanolamine Biosynthesis PE(20:5(5Z,8Z,11Z,14Z,17Z)/20:3(8Z,11Z,14Z)) (PW168683)

Organism: Rattus norvegicus
Category: Metabolic
Propagated by homology from PW016494

Summary
Phosphatidylethanolamines (PE) are a class of phospholipids that incorporate a phosphoric acid headgroup into a diacylglycerol backbone. They are the second most abundant phospholipid in eukaryotic cell membranes, and contrary to phosphatidylcholine, it is concentrated with phosphatidylserine in the cell membrane's inner leaflet. In Homo sapiens, there exist two phosphatidylethanolamine biosynthesis pathways. In the visualization, all enzymes that are dark green in colour are membrane-localized. The first pathway synthesizes phosphatidylethanolamine from ethanolamine via the Kennedy pathway. First, the cytosol-localized enzyme choline/ethanolamine kinase catalyzes the conversion of choline into phosphocholine. Second, choline-phosphate cytidylyltransferase, localized to the endoplasmic reticulum membrane, catalyzes the conversion of phosphocholine to CDP-choline. Last, choline/ethanolaminephosphotransferase catalyzes phosphatidylcholine biosynthesis from CDP-choline. It requires either magnesium or manganese ions as cofactors. Phosphatidylethanolamine is also synthesized from phosphatidylserine at the mitochondrial inner membrane by phosphatidylserine decarboxylase. Phosphatidylserine, itself, is synthesized using a base-exchange reaction with phosphatidylcholine. This reaction is catalyzed by phosphatidylserine synthase which is located in the endoplasmic reticulum membrane.

Proteins
Choline/ethanolamine kinase; Choline-phosphate cytidylyltransferase B; PhosphatidylSerine SYnthase; Choline/EthanolaminePhosphoTransferase

Genes in the diagram
Etnk2, Pcyt1b, Ptdss1, Pisd, Selenoi

Metabolites
Adenosine diphosphate; Adenosine triphosphate; Carbon dioxide; CDP-ethanolamine; Choline; Cytidine monophosphate; Cytidine triphosphate; DG(20:5(5Z,8Z,11Z,14Z,17Z)/20:3(8Z,11Z,14Z)/0:0); Ethanolamine; Hydrogen Ion; L-Serine; O-Phosphoethanolamine; PC(20:5(5Z,8Z,11Z,14Z,17Z)/20:3(8Z,11Z,14Z)); PE(20:5(5Z,8Z,11Z,14Z,17Z)/20:3(8Z,11Z,14Z)); Phosphatidylcholine; PS(20:5(5Z,8Z,11Z,14Z,17Z)/20:3(8Z,11Z,14Z)); Pyrophosphate

Reactions among these elements
1. Ethanolamine + Adenosine triphosphate => O-Phosphoethanolamine + Adenosine diphosphate + Hydrogen Ion; catalysed by Choline/ethanolamine kinase (Chka)
2. CDP-ethanolamine + DG(20:5(5Z,8Z,11Z,14Z,17Z)/20:3(8Z,11Z,14Z)/0:0) => Cytidine monophosphate + PE(20:5(5Z,8Z,11Z,14Z,17Z)/20:3(8Z,11Z,14Z)); catalysed by Choline/ethanolaminephosphotransferase
3. PC(20:5(5Z,8Z,11Z,14Z,17Z)/20:3(8Z,11Z,14Z)) + L-Serine => Choline + PS(20:5(5Z,8Z,11Z,14Z,17Z)/20:3(8Z,11Z,14Z)); catalysed by Phosphatidylserine synthase
4. PS(20:5(5Z,8Z,11Z,14Z,17Z)/20:3(8Z,11Z,14Z)) => PE(20:5(5Z,8Z,11Z,14Z,17Z)/20:3(8Z,11Z,14Z)) + Carbon dioxide; catalysed by Phosphatidylserine decarboxylase